P_propionicum_lvdh.xml (llvdrhau/Alquimia_Biorefinery_design_and_optimisation): Exchange (part 2 of 8)
Organism: an organism or community that the file does not name
1199 reactions and 628 genes.

reaction | equation | compartment | EC | gene rule | PMID
rxn08811_c0: Lysophospholipase L1 (2-acylglycerophosphoglycerol, n-C14:0) (periplasm) | H2O + 1-Acyl-sn-glycero-3-phosphoglycerol tetradecanoyl <=> H+ + Glycerophosphoglycerol + Myristic acid | cytoplasm | 3.1.1.5 | Propionibacterium_propionicum_F0230a.CDS.2893 or Propionibacterium_propionicum_F0230a.CDS.2597 | -
rxn08845_c0: Lysophospholipase L2 (2-acylglycerophosphoglycerol, n-C12:0) | H2O + 2-Acyl-sn-glycero-3-phosphoglycerol dodecanoyl <=> H+ + ddca + Glycerophosphoglycerol | cytoplasm | 3.1.1.5 | Propionibacterium_propionicum_F0230a.CDS.2893 or Propionibacterium_propionicum_F0230a.CDS.2597 | -
rxn08849_c0: Lysophospholipase L2 (2-acylglycerophosphoglycerol, n-C16:1) | H2O + 2-Acyl-sn-glycero-3-phosphoglycerol hexadec-9-enoyl <=> H+ + Glycerophosphoglycerol + hexadecenoate | cytoplasm | 3.1.1.5 | Propionibacterium_propionicum_F0230a.CDS.2893 or Propionibacterium_propionicum_F0230a.CDS.2597 | -
rxn08846_c0: Lysophospholipase L2 (2-acylglycerophosphoglycerol, n-C14:0) | H2O + 2-Acyl-sn-glycero-3-phosphoglycerol tetradecanoyl <=> H+ + Glycerophosphoglycerol + Myristic acid | cytoplasm | 3.1.1.5 | Propionibacterium_propionicum_F0230a.CDS.2893 or Propionibacterium_propionicum_F0230a.CDS.2597 | -
rxn09450_c0: fatty-acid--CoA ligase (hexadecenoate), peroxisomal | ATP + CoA + H+ + hexadecenoate => PPi + AMP + Hexadecenoyl-CoA | cytoplasm | - | Propionibacterium_propionicum_F0230a.CDS.2888 or Propionibacterium_propionicum_F0230a.CDS.1921 or Propionibacterium_propionicum_F0230a.CDS.2415 or Propionibacterium_propionicum_F0230a.CDS.2899 | -
rxn09448_c0: fatty-acid--CoA ligase (octadecenoate) | ATP + CoA + H+ + octadecenoate => PPi + AMP + Octadecenoyl-CoA | cytoplasm | - | Propionibacterium_propionicum_F0230a.CDS.2888 or Propionibacterium_propionicum_F0230a.CDS.1921 or Propionibacterium_propionicum_F0230a.CDS.2415 or Propionibacterium_propionicum_F0230a.CDS.2899 | -
rxnnew54_c0: Generalised fatty acyl-ACP equation | 0.0776 hexadecanoyl-acp + 0.2967 12-methyl-tetra-decanoyl-ACP + 0.0476 14-methyl-hexa-decanoyl-ACP + 0.2775 13-methyl-tetra-decanoyl-ACP + 0.0476 15-methyl-hexa-decanoyl-ACP + 0.096 12-methyl-tridecanoyl-ACP + 0.0868 docosanoyl-ACP + 0.0702 henicosanoyl-ACP => average fatty acyl-ACP | cytoplasm | - | BIOMASS | -
rxn13669_c0: b-ketoacyl synthetase (C15:0) | 10 NADPH + 15 H+ + 5 Malonyl-acyl-carrierprotein + Fatty Acid (n-C5:0 ACP) => 5 H2O + 10 NADP + 5 CO2 + 5 ACP + pentadecanoyl-ACP (n-C15:0ACP) | cytoplasm | 2.3.1.41 | Propionibacterium_propionicum_F0230a.CDS.1520 and (Propionibacterium_propionicum_F0230a.CDS.1518 or Propionibacterium_propionicum_F0230a.CDS.1053) and (Propionibacterium_propionicum_F0230a.CDS.458 or Propionibacterium_propionicum_F0230a.CDS.1130 or Propionibacterium_propionicum_F0230a.CDS.1067) and Open_problem | -
rxn05360_c0: 4-methyl-3-oxo-hexanoyl-ACP:NADP+ oxidoreductase | NADPH + H+ + 4-methyl-3-oxo-hexanoyl-ACP <=> NADP + 4-methyl-3-hydroxy-hexanoyl-ACP | cytoplasm | 1.1.1.0 | Propionibacterium_propionicum_F0230a.CDS.458 or Propionibacterium_propionicum_F0230a.CDS.1130 or Propionibacterium_propionicum_F0230a.CDS.1067 | -
rxn05361_c0: 4-methyl-3-hydroxy-hexanoyl-ACP hydro-lyase | 4-methyl-3-hydroxy-hexanoyl-ACP <=> H2O + 4-methyl-trans-hex-2-enoyl-ACP | cytoplasm | 4.2.1.0 | Open_problem | -
rxn05433_c0: 4-methyl-trans-hex-2-enoyl-ACP:NAD+ oxidoreductase (A-specific) | NADH + H+ + 4-methyl-trans-hex-2-enoyl-ACP => NAD + 4-methyl-hexanoyl-ACP | cytoplasm | 1.3.1.0 | Propionibacterium_propionicum_F0230a.CDS.1131 | -
rxn05363_c0: 4-methyl-hexanoyl-ACP:malonyl-[acyl-carrier-protein] C-acyltransferase (decarboxylating) | H+ + Malonyl-acyl-carrierprotein + 4-methyl-hexanoyl-ACP => CO2 + ACP + 6-methyl-3-oxo-octanoyl-ACP | cytoplasm | 2.3.1.0 | Propionibacterium_propionicum_F0230a.CDS.1520 and (Propionibacterium_propionicum_F0230a.CDS.1518 or Propionibacterium_propionicum_F0230a.CDS.1053) | -
rxn05364_c0: 6-methyl-3-oxo-octanoyl-ACP:NADP+ oxidoreductase | NADPH + H+ + 6-methyl-3-oxo-octanoyl-ACP <=> NADP + 6-methyl-3-hydroxy-octanoyl-ACP | cytoplasm | 1.1.1.0 | Propionibacterium_propionicum_F0230a.CDS.458 or Propionibacterium_propionicum_F0230a.CDS.1130 or Propionibacterium_propionicum_F0230a.CDS.1067 | -
rxn05365_c0: 6-methyl-3-hydroxy-octanoyl-ACP hydro-lyase | 6-methyl-3-hydroxy-octanoyl-ACP <=> H2O + 6-methyl-trans-oct-2-enoyl-ACP | cytoplasm | 4.2.1.0 | Open_problem | -
rxn05434_c0: 6-methyl-trans-oct-2-enoyl-ACP:NAD+ oxidoreductase (A-specific) | NADH + H+ + 6-methyl-trans-oct-2-enoyl-ACP => NAD + 6-methyl-octanoyl-ACP | cytoplasm | 1.3.1.0 | Propionibacterium_propionicum_F0230a.CDS.1131 | -
rxn05367_c0: 6-methyl-octanoyl-ACP:malonyl-[acyl-carrier-protein] C-acyltransferase (decarboxylating) | H+ + Malonyl-acyl-carrierprotein + 6-methyl-octanoyl-ACP => CO2 + ACP + 8-methyl-3-oxo-decanoyl-ACP | cytoplasm | 2.3.1.0 | Propionibacterium_propionicum_F0230a.CDS.1520 and (Propionibacterium_propionicum_F0230a.CDS.1518 or Propionibacterium_propionicum_F0230a.CDS.1053) | -
rxn05368_c0: 8-methyl-3-oxo-decanoyl-ACP:NADP+ oxidoreductase | NADPH + H+ + 8-methyl-3-oxo-decanoyl-ACP <=> NADP + 8-methyl-3-hydroxy-decanoyl-ACP | cytoplasm | 1.1.1.0 | Propionibacterium_propionicum_F0230a.CDS.458 or Propionibacterium_propionicum_F0230a.CDS.1130 or Propionibacterium_propionicum_F0230a.CDS.1067 | -
rxn05369_c0: 8-methyl-3-hydroxy-decanoyl-ACP hydro-lyase | 8-methyl-3-hydroxy-decanoyl-ACP <=> H2O + 8-methyl-trans-dec-2-enoyl-ACP | cytoplasm | 4.2.1.0 | Open_problem | -
rxn05435_c0: 8-methyl-trans-dec-2-enoyl-ACP:NAD+ oxidoreductase (A-specific) | NADH + H+ + 8-methyl-trans-dec-2-enoyl-ACP => NAD + 8-methyl-decanoyl-ACP | cytoplasm | 1.3.1.0 | Propionibacterium_propionicum_F0230a.CDS.1131 | -
rxn05371_c0: 8-methyl-decanoyl-ACP:malonyl-[acyl-carrier-protein] C-acyltransferase (decarboxylating) | H+ + Malonyl-acyl-carrierprotein + 8-methyl-decanoyl-ACP => CO2 + ACP + 10-methyl-3-oxo-dodecanoyl-ACP | cytoplasm | 2.3.1.0 | Propionibacterium_propionicum_F0230a.CDS.1520 and (Propionibacterium_propionicum_F0230a.CDS.1518 or Propionibacterium_propionicum_F0230a.CDS.1053) | -
rxn05372_c0: 10-methyl-3-oxo-dodecanoyl-ACP:NADP+ oxidoreductase | NADPH + H+ + 10-methyl-3-oxo-dodecanoyl-ACP <=> NADP + 10-methyl-3-hydroxy-dodecanoyl-ACP | cytoplasm | 1.1.1.0 | Propionibacterium_propionicum_F0230a.CDS.458 or Propionibacterium_propionicum_F0230a.CDS.1130 or Propionibacterium_propionicum_F0230a.CDS.1067 | -
rxn05373_c0: 10-methyl-3-hydroxy-dodecanoyl-ACP hydro-lyase | 10-methyl-3-hydroxy-dodecanoyl-ACP <=> H2O + 10-methyl-trans-dodec-2-enoyl-ACP | cytoplasm | 4.2.1.0 | Open_problem | -
rxn05436_c0: 10-methyl-trans-dodec-2-enoyl-ACP:NAD+ oxidoreductase (A-specific) | NADH + H+ + 10-methyl-trans-dodec-2-enoyl-ACP => NAD + 10-methyl-dodecanoyl-ACP | cytoplasm | 1.3.1.0 | Propionibacterium_propionicum_F0230a.CDS.1131 | -
rxn05375_c0: 10-methyl-dodecanoyl-ACP:malonyl-[acyl-carrier-protein] C-acyltransferase (decarboxylating) | H+ + Malonyl-acyl-carrierprotein + 10-methyl-dodecanoyl-ACP => CO2 + ACP + 12-methyl-3-oxo-tetra-decanoyl-ACP | cytoplasm | 2.3.1.0 | Propionibacterium_propionicum_F0230a.CDS.1520 and (Propionibacterium_propionicum_F0230a.CDS.1518 or Propionibacterium_propionicum_F0230a.CDS.1053) | -
rxn05376_c0: 12-methyl-3-oxo-tetra-decanoyl-ACP:NADP+ oxidoreductase | NADPH + H+ + 12-methyl-3-oxo-tetra-decanoyl-ACP <=> NADP + 12-methyl-3-hydroxy-tetra-decanoyl-ACP | cytoplasm | 1.1.1.0 | Propionibacterium_propionicum_F0230a.CDS.458 or Propionibacterium_propionicum_F0230a.CDS.1130 or Propionibacterium_propionicum_F0230a.CDS.1067 | -
rxn05377_c0: 12-methyl-3-hydroxy-tetra-decanoyl-ACP hydro-lyase | 12-methyl-3-hydroxy-tetra-decanoyl-ACP <=> H2O + 12-methyl-trans-tetra-dec-2-enoyl-ACP | cytoplasm | 4.2.1.0 | Open_problem | -
rxn05437_c0: 12-methyl-trans-tetra-dec-2-enoyl-ACP:NAD+ oxidoreductase (A-specific) | NADH + H+ + 12-methyl-trans-tetra-dec-2-enoyl-ACP => NAD + 12-methyl-tetra-decanoyl-ACP | cytoplasm | 1.3.1.0 | Propionibacterium_propionicum_F0230a.CDS.1131 | -
rxn05379_c0: 12-methyl-tetra-decanoyl-ACP:malonyl-[acyl-carrier-protein] C-acyltransferase (decarboxylating) | H+ + Malonyl-acyl-carrierprotein + 12-methyl-tetra-decanoyl-ACP => CO2 + ACP + 14-methyl-3-oxo-hexa-decanoyl-ACP | cytoplasm | 2.3.1.0 | Propionibacterium_propionicum_F0230a.CDS.1520 and (Propionibacterium_propionicum_F0230a.CDS.1518 or Propionibacterium_propionicum_F0230a.CDS.1053) | -
rxn05380_c0: 14-methyl-3-oxo-hexa-decanoyl-ACP:NADP+ oxidoreductase | NADPH + H+ + 14-methyl-3-oxo-hexa-decanoyl-ACP <=> NADP + 14-methyl-3-hydroxy-hexa-decanoyl-ACP | cytoplasm | 1.1.1.0 | Propionibacterium_propionicum_F0230a.CDS.458 or Propionibacterium_propionicum_F0230a.CDS.1130 or Propionibacterium_propionicum_F0230a.CDS.1067 | -
rxn05381_c0: 14-methyl-3-hydroxy-hexa-decanoyl-ACP hydro-lyase | 14-methyl-3-hydroxy-hexa-decanoyl-ACP <=> H2O + 14-methyl-trans-hexa-dec-2-enoyl-ACP | cytoplasm | 4.2.1.0 | Open_problem | -
rxn05438_c0: 14-methyl-trans-hexa-dec-2-enoyl-ACP:NAD+ oxidoreductase (A-specific) | NADH + H+ + 14-methyl-trans-hexa-dec-2-enoyl-ACP => NAD + 14-methyl-hexa-decanoyl-ACP | cytoplasm | 1.3.1.0 | Propionibacterium_propionicum_F0230a.CDS.1131 | -
rxn05385_c0: 5-methyl-3-oxo-hexanoyl-ACP:NADP+ oxidoreductase | NADPH + H+ + 5-methyl-3-oxo-hexanoyl-ACP <=> NADP + 5-methyl-3-hydroxy-hexanoyl-ACP | cytoplasm | 1.1.1.0 | Propionibacterium_propionicum_F0230a.CDS.458 or Propionibacterium_propionicum_F0230a.CDS.1130 or Propionibacterium_propionicum_F0230a.CDS.1067 | -
rxn05386_c0: 5-methyl-3-hydroxy-hexanoyl-ACP hydro-lyase | 5-methyl-3-hydroxy-hexanoyl-ACP <=> H2O + 5-methyl-trans-hex-2-enoyl-ACP | cytoplasm | 4.2.1.0 | Open_problem | -
rxn05439_c0: 5-methyl-trans-hex-2-enoyl-ACP:NAD+ oxidoreductase (A-specific) | NADH + H+ + 5-methyl-trans-hex-2-enoyl-ACP => NAD + 5-methyl-hexanoyl-ACP | cytoplasm | 1.3.1.0 | Propionibacterium_propionicum_F0230a.CDS.1131 | -
rxn05388_c0: 5-methyl-hexanoyl-ACP:malonyl-[acyl-carrier-protein] C-acyltransferase (decarboxylating) | H+ + Malonyl-acyl-carrierprotein + 5-methyl-hexanoyl-ACP => CO2 + ACP + 7-methyl-3-oxo-octanoyl-ACP | cytoplasm | 2.3.1.0 | Propionibacterium_propionicum_F0230a.CDS.1520 and (Propionibacterium_propionicum_F0230a.CDS.1518 or Propionibacterium_propionicum_F0230a.CDS.1053) | -
rxn05389_c0: 7-methyl-3-oxo-octanoyl-ACP:NADP+ oxidoreductase | NADPH + H+ + 7-methyl-3-oxo-octanoyl-ACP <=> NADP + 7-methyl-3-hydroxy-octanoyl-ACP | cytoplasm | 1.1.1.0 | Propionibacterium_propionicum_F0230a.CDS.458 or Propionibacterium_propionicum_F0230a.CDS.1130 or Propionibacterium_propionicum_F0230a.CDS.1067 | -
rxn05390_c0: 7-methyl-3-hydroxy-octanoyl-ACP hydro-lyase | 7-methyl-3-hydroxy-octanoyl-ACP <=> H2O + 7-methyl-trans-oct-2-enoyl-ACP | cytoplasm | 4.2.1.0 | Open_problem | -
rxn05440_c0: 7-methyl-trans-oct-2-enoyl-ACP:NAD+ oxidoreductase (A-specific) | NADH + H+ + 7-methyl-trans-oct-2-enoyl-ACP => NAD + 7-methyl-octanoyl-ACP | cytoplasm | 1.3.1.0 | Propionibacterium_propionicum_F0230a.CDS.1131 | -
rxn05392_c0: 7-methyl-octanoyl-ACP:malonyl-[acyl-carrier-protein] C-acyltransferase (decarboxylating) | H+ + Malonyl-acyl-carrierprotein + 7-methyl-octanoyl-ACP => CO2 + ACP + 9-methyl-3-oxo-decanoyl-ACP | cytoplasm | 2.3.1.0 | Propionibacterium_propionicum_F0230a.CDS.1520 and (Propionibacterium_propionicum_F0230a.CDS.1518 or Propionibacterium_propionicum_F0230a.CDS.1053) | -
rxn05393_c0: 9-methyl-3-oxo-decanoyl-ACP:NADP+ oxidoreductase | NADPH + H+ + 9-methyl-3-oxo-decanoyl-ACP <=> NADP + 9-methyl-3-hydroxy-decanoyl-ACP | cytoplasm | 1.1.1.0 | Propionibacterium_propionicum_F0230a.CDS.458 or Propionibacterium_propionicum_F0230a.CDS.1130 or Propionibacterium_propionicum_F0230a.CDS.1067 | -
rxn05394_c0: 9-methyl-3-hydroxy-decanoyl-ACP hydro-lyase | 9-methyl-3-hydroxy-decanoyl-ACP <=> H2O + 9-methyl-trans-dec-2-enoyl-ACP | cytoplasm | 4.2.1.0 | Open_problem | -
rxn05441_c0: 9-methyl-trans-dec-2-enoyl-ACP:NAD+ oxidoreductase (A-specific) | NADH + H+ + 9-methyl-trans-dec-2-enoyl-ACP => NAD + 9-methyl-decanoyl-ACP | cytoplasm | 1.3.1.0 | Propionibacterium_propionicum_F0230a.CDS.1131 | -
rxn05396_c0: 9-methyl-decanoyl-ACP:malonyl-[acyl-carrier-protein] C-acyltransferase (decarboxylating) | H+ + Malonyl-acyl-carrierprotein + 9-methyl-decanoyl-ACP => CO2 + ACP + 11-methyl-3-oxo-dodecanoyl-ACP | cytoplasm | 2.3.1.0 | Propionibacterium_propionicum_F0230a.CDS.1520 and (Propionibacterium_propionicum_F0230a.CDS.1518 or Propionibacterium_propionicum_F0230a.CDS.1053) | -
rxn05397_c0: 11-methyl-3-oxo-dodecanoyl-ACP:NADP+ oxidoreductase | NADPH + H+ + 11-methyl-3-oxo-dodecanoyl-ACP <=> NADP + 11-methyl-3-hydroxy-dodecanoyl-ACP | cytoplasm | 1.1.1.0 | Propionibacterium_propionicum_F0230a.CDS.458 or Propionibacterium_propionicum_F0230a.CDS.1130 or Propionibacterium_propionicum_F0230a.CDS.1067 | -
rxn05398_c0: 11-methyl-3-hydroxy-dodecanoyl-ACP hydro-lyase | 11-methyl-3-hydroxy-dodecanoyl-ACP <=> H2O + 11-methyl-trans-dodec-2-enoyl-ACP | cytoplasm | 4.2.1.0 | Open_problem | -
rxn05442_c0: 11-methyl-trans-dodec-2-enoyl-ACP:NAD+ oxidoreductase (A-specific) | NADH + H+ + 11-methyl-trans-dodec-2-enoyl-ACP => NAD + 11-methyl-dodecanoyl-ACP | cytoplasm | 1.3.1.0 | Propionibacterium_propionicum_F0230a.CDS.1131 | -
rxn05400_c0: 11-methyl-dodecanoyl-ACP:malonyl-[acyl-carrier-protein] C-acyltransferase (decarboxylating) | H+ + Malonyl-acyl-carrierprotein + 11-methyl-dodecanoyl-ACP => CO2 + ACP + 13-methyl-3-oxo-tetra-decanoyl-ACP | cytoplasm | 2.3.1.0 | Propionibacterium_propionicum_F0230a.CDS.1520 and (Propionibacterium_propionicum_F0230a.CDS.1518 or Propionibacterium_propionicum_F0230a.CDS.1053) | -
rxn05401_c0: 13-methyl-3-oxo-tetra-decanoyl-ACP:NADP+ oxidoreductase | NADPH + H+ + 13-methyl-3-oxo-tetra-decanoyl-ACP <=> NADP + 13-methyl-3-hydroxy-tetra-decanoyl-ACP | cytoplasm | 1.1.1.0 | Propionibacterium_propionicum_F0230a.CDS.458 or Propionibacterium_propionicum_F0230a.CDS.1130 or Propionibacterium_propionicum_F0230a.CDS.1067 | -
rxn05402_c0: 13-methyl-3-hydroxy-tetra-decanoyl-ACP hydro-lyase | 13-methyl-3-hydroxy-tetra-decanoyl-ACP <=> H2O + 13-methyl-trans-tetra-dec-2-enoyl-ACP | cytoplasm | 4.2.1.0 | Open_problem | -
rxn05443_c0: 13-methyl-trans-tetra-dec-2-enoyl-ACP:NAD+ oxidoreductase (A-specific) | NADH + H+ + 13-methyl-trans-tetra-dec-2-enoyl-ACP => NAD + 13-methyl-tetra-decanoyl-ACP | cytoplasm | 1.3.1.0 | Propionibacterium_propionicum_F0230a.CDS.1131 | -
rxn05404_c0: 13-methyl-tetra-decanoyl-ACP:malonyl-[acyl-carrier-protein] C-acyltransferase (decarboxylating) | H+ + Malonyl-acyl-carrierprotein + 13-methyl-tetra-decanoyl-ACP => CO2 + ACP + 15-methyl-3-oxo-hexa-decanoyl-ACP | cytoplasm | 2.3.1.0 | Propionibacterium_propionicum_F0230a.CDS.1520 and (Propionibacterium_propionicum_F0230a.CDS.1518 or Propionibacterium_propionicum_F0230a.CDS.1053) | -
rxn05405_c0: 15-methyl-3-oxo-hexa-decanoyl-ACP:NADP+ oxidoreductase | NADPH + H+ + 15-methyl-3-oxo-hexa-decanoyl-ACP <=> NADP + 15-methyl-3-hydroxy-hexa-decanoyl-ACP | cytoplasm | 1.1.1.0 | Propionibacterium_propionicum_F0230a.CDS.458 or Propionibacterium_propionicum_F0230a.CDS.1130 or Propionibacterium_propionicum_F0230a.CDS.1067 | -
rxn05406_c0: 15-methyl-3-hydroxy-hexa-decanoyl-ACP hydro-lyase | 15-methyl-3-hydroxy-hexa-decanoyl-ACP <=> H2O + 15-methyl-trans-hexa-dec-2-enoyl-ACP | cytoplasm | 4.2.1.0 | Open_problem | -
rxn05444_c0: 15-methyl-trans-hexa-dec-2-enoyl-ACP:NAD+ oxidoreductase (A-specific) | NADH + H+ + 15-methyl-trans-hexa-dec-2-enoyl-ACP => NAD + 15-methyl-hexa-decanoyl-ACP | cytoplasm | 1.3.1.0 | Propionibacterium_propionicum_F0230a.CDS.1131 | -
rxn05461_c0: 3-Hydroxyoctodecanoyl-ACP:NADP+ oxidoreductase | NADPH + H+ + 3-Oxooctodecanoyl-ACP <=> NADP + 3-Hydroxyoctodecanoyl-ACP | cytoplasm | 1.1.1.0 | Propionibacterium_propionicum_F0230a.CDS.458 or Propionibacterium_propionicum_F0230a.CDS.1130 or Propionibacterium_propionicum_F0230a.CDS.1067 | -
rxn05462_c0: trans-Octodec-2-enoyl-ACP hydro-lyase | 3-Hydroxyoctodecanoyl-ACP <=> H2O + trans-Octodec-2-enoyl-ACP | cytoplasm | 4.2.1.0 | Open_problem | -
rxn05464_c0: trans-Octodec-2-enoyl-ACP:NAD+ oxidoreductase (A-specific) | NADH + H+ + trans-Octodec-2-enoyl-ACP => NAD + Octodecanoyl-ACP | cytoplasm | 1.3.1.0 | Propionibacterium_propionicum_F0230a.CDS.1131 | -
rxnnew50_c0: Elongation-1-for-alpha-meroacid | NADH + NADPH + 3 H+ + Malonyl-acyl-carrierprotein + Octodecanoyl-ACP => H2O + NAD + NADP + CO2 + ACP + eicosanoyl-ACP | cytoplasm | - | Propionibacterium_propionicum_F0230a.CDS.1520 and (Propionibacterium_propionicum_F0230a.CDS.1518 or Propionibacterium_propionicum_F0230a.CDS.1053) and (Propionibacterium_propionicum_F0230a.CDS.458 or Propionibacterium_propionicum_F0230a.CDS.1130 or Propionibacterium_propionicum_F0230a.CDS.1067) and Open_problem | -
rxn13451_c0: Elongation-1-for-alpha-meroacid | NADH + NADPH + 3 H+ + Malonyl-acyl-carrierprotein + eicosanoyl-ACP => H2O + NAD + NADP + CO2 + ACP + docosanoyl-ACP | cytoplasm | - | Propionibacterium_propionicum_F0230a.CDS.1520 and (Propionibacterium_propionicum_F0230a.CDS.1518 or Propionibacterium_propionicum_F0230a.CDS.1053) and (Propionibacterium_propionicum_F0230a.CDS.458 or Propionibacterium_propionicum_F0230a.CDS.1130 or Propionibacterium_propionicum_F0230a.CDS.1067) and Open_problem | -
rxn05346_c0: butyryl-[acyl-carrier protein]:malonyl-[acyl-carrier-protein] | H+ + Butyryl-ACP + Malonyl-acyl-carrierprotein => CO2 + 3-Oxohexanoyl-[acp] + ACP | cytoplasm | 2.3.1.179, 2.3.1.180, 2.3.1.41 | Propionibacterium_propionicum_F0230a.CDS.1520 and (Propionibacterium_propionicum_F0230a.CDS.1518 or Propionibacterium_propionicum_F0230a.CDS.1053) | -
rxn05337_c0: (3R)-3-Hydroxyhexanoyl-[acyl-carrier-protein]:NADP+ oxidoreductase | NADP + D-3-Hydroxyhexanoyl-[acp] <=> NADPH + H+ + 3-Oxohexanoyl-[acp] | cytoplasm | 1.1.1.100, 2.3.1.85, 2.3.1.86 | Propionibacterium_propionicum_F0230a.CDS.458 or Propionibacterium_propionicum_F0230a.CDS.1130 or Propionibacterium_propionicum_F0230a.CDS.1067 | -
rxn05350_c0: hexanoyl-[acyl-carrier protein]:malonyl-[acyl-carrier-protein] | H+ + Hexanoyl-ACP + Malonyl-acyl-carrierprotein => CO2 + 3-oxooctanoyl-acp + ACP | cytoplasm | 2.3.1.179, 2.3.1.180, 2.3.1.41 | Propionibacterium_propionicum_F0230a.CDS.1520 and (Propionibacterium_propionicum_F0230a.CDS.1518 or Propionibacterium_propionicum_F0230a.CDS.1053) | -
rxn05341_c0: (3R)-3-Hydroxyoctanoyl-[acyl-carrier-protein]:NADP+ oxidoreductase | NADP + (R)-3-Hydroxyoctanoyl-[acyl-carrier protein] <=> NADPH + H+ + 3-oxooctanoyl-acp | cytoplasm | 1.1.1.100, 2.3.1.85, 2.3.1.86 | Propionibacterium_propionicum_F0230a.CDS.458 or Propionibacterium_propionicum_F0230a.CDS.1130 or Propionibacterium_propionicum_F0230a.CDS.1067 | -
rxn05417_c0: 6-methyl-heptanoyl-ACP:malonyl-[acyl-carrier-protein] C-acyltransferase (decarboxylating) | H+ + Malonyl-acyl-carrierprotein + 6-methyl-heptanoyl-ACP => CO2 + ACP + 8-methyl-3-oxo-nonanoyl-ACP | cytoplasm | 2.3.1.0 | Propionibacterium_propionicum_F0230a.CDS.1520 and (Propionibacterium_propionicum_F0230a.CDS.1518 or Propionibacterium_propionicum_F0230a.CDS.1053) | -
rxn05418_c0: 8-methyl-3-oxo-nonanoyl-ACP:NADP+ oxidoreductase | NADPH + H+ + 8-methyl-3-oxo-nonanoyl-ACP <=> NADP + 8-methyl-3-hydroxy-nonanoyl-ACP | cytoplasm | 1.1.1.0 | Propionibacterium_propionicum_F0230a.CDS.458 or Propionibacterium_propionicum_F0230a.CDS.1130 or Propionibacterium_propionicum_F0230a.CDS.1067 | -
rxn05419_c0: 8-methyl-3-hydroxy-nonanoyl-ACP hydro-lyase | 8-methyl-3-hydroxy-nonanoyl-ACP <=> H2O + 8-methyl-trans-non-2-enoyl-ACP | cytoplasm | 4.2.1.0 | Open_problem | -
rxn05447_c0: 8-methyl-trans-non-2-enoyl-ACP:NAD+ oxidoreductase (A-specific) | NADH + H+ + 8-methyl-trans-non-2-enoyl-ACP => NAD + 8-methyl-nonanoyl-ACP | cytoplasm | 1.3.1.0 | Propionibacterium_propionicum_F0230a.CDS.1131 | -
rxn05421_c0: 8-methyl-nonanoyl-ACP:malonyl-[acyl-carrier-protein] C-acyltransferase (decarboxylating) | H+ + Malonyl-acyl-carrierprotein + 8-methyl-nonanoyl-ACP => CO2 + ACP + 10-methyl-3-oxo-undecanoyl-ACP | cytoplasm | 2.3.1.0 | Propionibacterium_propionicum_F0230a.CDS.1520 and (Propionibacterium_propionicum_F0230a.CDS.1518 or Propionibacterium_propionicum_F0230a.CDS.1053) | -
rxn05422_c0: 10-methyl-3-oxo-undecanoyl-ACP:NADP+ oxidoreductase | NADPH + H+ + 10-methyl-3-oxo-undecanoyl-ACP <=> NADP + 10-methyl-3-hydroxy-undecanoyl-ACP | cytoplasm | 1.1.1.0 | Propionibacterium_propionicum_F0230a.CDS.458 or Propionibacterium_propionicum_F0230a.CDS.1130 or Propionibacterium_propionicum_F0230a.CDS.1067 | -
rxn05423_c0: 10-methyl-3-hydroxy-undecanoyl-ACP hydro-lyase | 10-methyl-3-hydroxy-undecanoyl-ACP <=> H2O + 10-methyl-trans-undec-2-enoyl-ACP | cytoplasm | 4.2.1.0 | Open_problem | -
rxn05448_c0: 10-methyl-trans-undec-2-enoyl-ACP:NAD+ oxidoreductase (A-specific) | NADH + H+ + 10-methyl-trans-undec-2-enoyl-ACP => NAD + 10-methyl-undecanoyl-ACP | cytoplasm | 1.3.1.0 | Propionibacterium_propionicum_F0230a.CDS.1131 | -
rxn05425_c0: 10-methyl-undecanoyl-ACP:malonyl-[acyl-carrier-protein] C-acyltransferase (decarboxylating) | H+ + Malonyl-acyl-carrierprotein + 10-methyl-undecanoyl-ACP => CO2 + ACP + 12-methyl-3-oxo-tridecanoyl-ACP | cytoplasm | 2.3.1.0 | Propionibacterium_propionicum_F0230a.CDS.1520 and (Propionibacterium_propionicum_F0230a.CDS.1518 or Propionibacterium_propionicum_F0230a.CDS.1053) | -
rxn05426_c0: 12-methyl-3-oxo-tridecanoyl-ACP:NADP+ oxidoreductase | NADPH + H+ + 12-methyl-3-oxo-tridecanoyl-ACP <=> NADP + 12-methyl-3-hydroxy-tridecanoyl-ACP | cytoplasm | 1.1.1.0 | Propionibacterium_propionicum_F0230a.CDS.458 or Propionibacterium_propionicum_F0230a.CDS.1130 or Propionibacterium_propionicum_F0230a.CDS.1067 | -
rxn05427_c0: 12-methyl-3-hydroxy-tridecanoyl-ACP hydro-lyase | 12-methyl-3-hydroxy-tridecanoyl-ACP <=> H2O + 12-methyl-trans-tridec-2-enoyl-ACP | cytoplasm | 4.2.1.0 | Open_problem | -
rxn05449_c0: 12-methyl-trans-tridec-2-enoyl-ACP:NAD+ oxidoreductase (A-specific) | NADH + H+ + 12-methyl-trans-tridec-2-enoyl-ACP => NAD + 12-methyl-tridecanoyl-ACP | cytoplasm | 1.3.1.0 | Propionibacterium_propionicum_F0230a.CDS.1131 | -
rxn05429_c0: 12-methyl-tridecanoyl-ACP:malonyl-[acyl-carrier-protein] C-acyltransferase (decarboxylating) | H+ + Malonyl-acyl-carrierprotein + 12-methyl-tridecanoyl-ACP => CO2 + ACP + 14-methyl-3-oxo-pentadecanoyl-ACP | cytoplasm | 2.3.1.0 | Propionibacterium_propionicum_F0230a.CDS.1520 and (Propionibacterium_propionicum_F0230a.CDS.1518 or Propionibacterium_propionicum_F0230a.CDS.1053) | -
rxn05430_c0: 14-methyl-3-oxo-pentadecanoyl-ACP:NADP+ oxidoreductase | NADPH + H+ + 14-methyl-3-oxo-pentadecanoyl-ACP <=> NADP + 14-methyl-3-hydroxy-pentadecanoyl-ACP | cytoplasm | 1.1.1.0 | Propionibacterium_propionicum_F0230a.CDS.458 or Propionibacterium_propionicum_F0230a.CDS.1130 or Propionibacterium_propionicum_F0230a.CDS.1067 | -
rxn05345_c0: dodecanoyl-[acyl-carrier-protein]:malonyl-[acyl-carrier-protein] | H+ + Dodecanoyl-ACP + Malonyl-acyl-carrierprotein => CO2 + 3-oxotetradecanoyl-acp + ACP | cytoplasm | 2.3.1.179, 2.3.1.180, 2.3.1.41 | Propionibacterium_propionicum_F0230a.CDS.1520 and (Propionibacterium_propionicum_F0230a.CDS.1518 or Propionibacterium_propionicum_F0230a.CDS.1053) | -
rxn05342_c0: (3R)-3-Hydroxytetradecanoyl-[acyl-carrier-protein]:NADP+ | NADP + HMA <=> NADPH + H+ + 3-oxotetradecanoyl-acp | cytoplasm | 1.1.1.100, 2.3.1.85, 2.3.1.86 | Propionibacterium_propionicum_F0230a.CDS.458 or Propionibacterium_propionicum_F0230a.CDS.1130 or Propionibacterium_propionicum_F0230a.CDS.1067 | -
rxn05413_c0: 4-methyl-pentanoyl-ACP:malonyl-[acyl-carrier-protein] C-acyltransferase (decarboxylating) | H+ + Malonyl-acyl-carrierprotein + 4-methyl-pentanoyl-ACP => CO2 + ACP + 6-methyl-3-oxo-heptanoyl-ACP | cytoplasm | 2.3.1.0 | Propionibacterium_propionicum_F0230a.CDS.1520 and (Propionibacterium_propionicum_F0230a.CDS.1518 or Propionibacterium_propionicum_F0230a.CDS.1053) | -
rxn05414_c0: 6-methyl-3-oxo-heptanoyl-ACP:NADP+ oxidoreductase | NADPH + H+ + 6-methyl-3-oxo-heptanoyl-ACP <=> NADP + 6-methyl-3-hydroxy-heptanoyl-ACP | cytoplasm | 1.1.1.0 | Propionibacterium_propionicum_F0230a.CDS.458 or Propionibacterium_propionicum_F0230a.CDS.1130 or Propionibacterium_propionicum_F0230a.CDS.1067 | -
rxn05415_c0: 6-methyl-3-hydroxy-heptanoyl-ACP hydro-lyase | 6-methyl-3-hydroxy-heptanoyl-ACP <=> H2O + 6-methyl-trans-hept-2-enoyl-ACP | cytoplasm | 4.2.1.0 | Open_problem | -
rxn05446_c0: 6-methyl-trans-hept-2-enoyl-ACP:NAD+ oxidoreductase (A-specific) | NADH + H+ + 6-methyl-trans-hept-2-enoyl-ACP => NAD + 6-methyl-heptanoyl-ACP | cytoplasm | 1.3.1.0 | Propionibacterium_propionicum_F0230a.CDS.1131 | -
rxn05348_c0: Decanoyl-[acyl-carrier protein]:malonyl-[acyl-carrier-protein] | H+ + Decanoyl-ACP + Malonyl-acyl-carrierprotein => CO2 + 3-oxododecanoyl-acp + ACP | cytoplasm | 2.3.1.179, 2.3.1.180, 2.3.1.41 | Propionibacterium_propionicum_F0230a.CDS.1520 and (Propionibacterium_propionicum_F0230a.CDS.1518 or Propionibacterium_propionicum_F0230a.CDS.1053) | -
rxn05340_c0: (3R)-3-Hydroxydodecanoyl-[acyl-carrier-protein]:NADP+ oxidoreductase | NADP + D-3-Hydroxydodecanoyl-[acp] <=> NADPH + H+ + 3-oxododecanoyl-acp | cytoplasm | 1.1.1.100, 2.3.1.85, 2.3.1.86 | Propionibacterium_propionicum_F0230a.CDS.458 or Propionibacterium_propionicum_F0230a.CDS.1130 or Propionibacterium_propionicum_F0230a.CDS.1067 | -
rxn05344_c0: Tetradecanoyl-[acyl-carrier protein]:malonyl-[acyl-carrier-protein] | H+ + Myristoyl-ACP + Malonyl-acyl-carrierprotein => CO2 + 3-oxohexadecanoyl-acp + ACP | cytoplasm | 2.3.1.179, 2.3.1.180, 2.3.1.41 | Propionibacterium_propionicum_F0230a.CDS.1520 and (Propionibacterium_propionicum_F0230a.CDS.1518 or Propionibacterium_propionicum_F0230a.CDS.1053) | -
rxn05336_c0: (3R)-3-Hydroxypalmitoyl-[acyl-carrier-protein]:NADP+ oxidoreductase | NADP + R-3-hydroxypalmitoyl-acyl-carrierprotein <=> NADPH + H+ + 3-oxohexadecanoyl-acp | cytoplasm | 1.1.1.100, 2.3.1.85, 2.3.1.86 | Propionibacterium_propionicum_F0230a.CDS.458 or Propionibacterium_propionicum_F0230a.CDS.1130 or Propionibacterium_propionicum_F0230a.CDS.1067 | -
rxn05343_c0: Octanoyl-[acyl-carrier protein]:malonyl-[acyl-carrier-protein] | H+ + Octanoyl-ACP + Malonyl-acyl-carrierprotein => CO2 + 3-oxodecanoyl-acp + ACP | cytoplasm | 2.3.1.179, 2.3.1.180, 2.3.1.41 | Propionibacterium_propionicum_F0230a.CDS.1520 and (Propionibacterium_propionicum_F0230a.CDS.1518 or Propionibacterium_propionicum_F0230a.CDS.1053) | -
rxn05338_c0: (3R)-3-Hydroxydecanoyl-[acyl-carrier-protein]:NADP+ oxidoreductase | NADP + (R)-3-Hydroxydecanoyl-[acyl-carrier protein] <=> NADPH + H+ + 3-oxodecanoyl-acp | cytoplasm | 1.1.1.100, 2.3.1.85, 2.3.1.86 | Propionibacterium_propionicum_F0230a.CDS.458 or Propionibacterium_propionicum_F0230a.CDS.1130 or Propionibacterium_propionicum_F0230a.CDS.1067 | -
rxn05410_c0: 4-methyl-3-oxo-pentanoyl-ACP:NADP+ oxidoreductase | NADPH + H+ + 4-methyl-3-oxo-pentanoyl-ACP <=> NADP + 4-methyl-3-hydroxy-pentanoyl-ACP | cytoplasm | 1.1.1.0 | Propionibacterium_propionicum_F0230a.CDS.458 or Propionibacterium_propionicum_F0230a.CDS.1130 or Propionibacterium_propionicum_F0230a.CDS.1067 | -
rxn05411_c0: 4-methyl-3-hydroxy-pentanoyl-ACP hydro-lyase | 4-methyl-3-hydroxy-pentanoyl-ACP <=> H2O + 4-methyl-trans-pent-2-enoyl-ACP | cytoplasm | 4.2.1.0 | Open_problem | -
rxn05445_c0: 4-methyl-trans-pent-2-enoyl-ACP:NAD+ oxidoreductase (A-specific) | NADH + H+ + 4-methyl-trans-pent-2-enoyl-ACP => NAD + 4-methyl-pentanoyl-ACP | cytoplasm | 1.3.1.0 | Propionibacterium_propionicum_F0230a.CDS.1131 | -
rxnnew56_c0: Cardiolipin synthesis equation | 2 Avg. Phosphatidylglycerol => Glycerol + Avg, Cardiolipin | cytoplasm | - | Propionibacterium_propionicum_F0230a.CDS.2155 | -
rxn10340_c0: isopentadecanoyl-cardiolipin synthase | 2 Diisopentadecanoylphosphatidylglycerol <=> Glycerol + Isopentadecanoylcardiolipin (B. subtilis) | cytoplasm | - | Propionibacterium_propionicum_F0230a.CDS.2155 | -
rxn10334_c0: palmitoyl-cardiolipin synthase | 2 Phosphatidylglycerol dihexadecanoyl <=> Glycerol + Palmitoylcardiolipin (B. subtilis) | cytoplasm | - | Propionibacterium_propionicum_F0230a.CDS.2155 | -
rxn10337_c0: isoheptadecanoyl-cardiolipin synthase | 2 Diisoheptadecanoylphosphatidylglycerol <=> Glycerol + Isoheptadecanoylcardiolipin (B. subtilis) | cytoplasm | - | Propionibacterium_propionicum_F0230a.CDS.2155 | -
rxn10338_c0: anteisoheptadecanoyl-cardiolipin synthase | 2 Dianteisoheptadecanoylphosphatidylglycerol <=> Glycerol + Anteisoheptadecanoylcardiolipin (B. subtilis) | cytoplasm | - | Propionibacterium_propionicum_F0230a.CDS.2155 | -
rxn10341_c0: anteisopentadecanoyl-cardiolipin synthase | 2 Dianteisopentadecanoylphosphatidylglycerol <=> Glycerol + Anteisopentadecanoylcardiolipin (B. subtilis) | cytoplasm | - | Propionibacterium_propionicum_F0230a.CDS.2155 | -
rxn00763_c0: Glycerol:NAD+ oxidoreductase | NAD + Glycerol <=> NADH + H+ + D-Glyceraldehyde | cytoplasm | 1.1.1.-, 1.1.1.1, 1.1.1.21 | Propionibacterium_propionicum_F0230a.CDS.3047 or Propionibacterium_propionicum_F0230a.CDS.2006 or Propionibacterium_propionicum_F0230a.CDS.245 | -
rxn01870_c0: D-Fructose 1-phosphate D-glyceraldehyde-3-phosphate-lyase | D-fructose-1-phosphate <=> Glycerone-phosphate + D-Glyceraldehyde | cytoplasm | 4.1.2.13 | Propionibacterium_propionicum_F0230a.CDS.949 | -
rxn00744_c0: ATP:glycerone phosphotransferase | ATP + Glycerone <=> ADP + Glycerone-phosphate | cytoplasm | 2.7.1.29 | Propionibacterium_propionicum_F0230a.CDS.679 | -
rxn00786_c0: D-Fructose-1,6-bisphosphate D-glyceraldehyde-3-phosphate-lyase | D-fructose-1,6-bisphosphate <=> Glycerone-phosphate + Glyceraldehyde3-phosphate | cytoplasm | 4.1.2.13 | Propionibacterium_propionicum_F0230a.CDS.949 or Propionibacterium_propionicum_F0230a.CDS.3131 | -
rxn00612_c0: sn-Glycerol-3-phosphate:NADP+ 2-oxidoreductase | NADPH + H+ + Glycerone-phosphate => NADP + Glycerol-3-phosphate | cytoplasm | 1.1.1.94 | Propionibacterium_propionicum_F0230a.CDS.248 or Propionibacterium_propionicum_F0230a.CDS.2366 | -
rxn00745_c0: Phosphoenolpyruvate:glycerone phosphotransferase | Phosphoenolpyruvate + Glycerone <=> Pyruvate + Glycerone-phosphate | cytoplasm | 2.7.1.121 | (Propionibacterium_propionicum_F0230a.CDS.2474 or Propionibacterium_propionicum_F0230a.CDS.505) and Propionibacterium_propionicum_F0230a.CDS.506 | -
rxn03909_c0: 1-Deoxy-D-xylulose-5-phosphate pyruvate-lyase (carboxylating) | Pyruvate + H+ + Glyceraldehyde3-phosphate => CO2 + 1-deoxy-D-xylulose5-phosphate | cytoplasm | 2.2.1.7 | Propionibacterium_propionicum_F0230a.CDS.1584 | -
rxn03958_c0: 1-Deoxy-D-xylulose-5-phosphate isomeroreductase | NADP + 2-C-methyl-D-erythritol4-phosphate <=> NADPH + H+ + 1-deoxy-D-xylulose5-phosphate | cytoplasm | 1.1.1.267 | Propionibacterium_propionicum_F0230a.CDS.1151 | -
rxn05226_c0: Glucose-phosphotransferase (PTS) system | D-Glucose + Phosphoenolpyruvate <=> Pyruvate + D-glucose-6-phosphate | cytoplasm | - | (Propionibacterium_propionicum_F0230a.CDS.1249 or Propionibacterium_propionicum_F0230a.CDS.897) and (Propionibacterium_propionicum_F0230a.CDS.1248 or Propionibacterium_propionicum_F0230a.CDS.504) and Propionibacterium_propionicum_F0230a.CDS.898 | -
rxn05560_c0: D-fructose transport via PEP:Pyr PTS | Phosphoenolpyruvate + D-Fructose <=> Pyruvate + D-fructose-1-phosphate | cytoplasm | - | (Propionibacterium_propionicum_F0230a.CDS.1249 or Propionibacterium_propionicum_F0230a.CDS.897) and (Propionibacterium_propionicum_F0230a.CDS.1248 or Propionibacterium_propionicum_F0230a.CDS.504) and Propionibacterium_propionicum_F0230a.CDS.2371 and Propionibacterium_propionicum_F0230a.CDS.2370 and Propionibacterium_propionicum_F0230a.CDS.2369 | -
rxn05647_c0: salicin transport via PEP:Pyr PTS | Phosphoenolpyruvate + Salicin <=> Pyruvate + Salicin-6P | cytoplasm | - | (Propionibacterium_propionicum_F0230a.CDS.1249 or Propionibacterium_propionicum_F0230a.CDS.897) and (Propionibacterium_propionicum_F0230a.CDS.1248 or Propionibacterium_propionicum_F0230a.CDS.504) and (Propionibacterium_propionicum_F0230a.CDS.897 or Propionibacterium_propionicum_F0230a.CDS.898) | -
rxn05617_c0: mannitol transport via PEP:Pyr PTS | Phosphoenolpyruvate + D-Mannitol <=> Pyruvate + D-mannitol-1-phosphate | cytoplasm | - | (Propionibacterium_propionicum_F0230a.CDS.1249 or Propionibacterium_propionicum_F0230a.CDS.897) and (Propionibacterium_propionicum_F0230a.CDS.1248 or Propionibacterium_propionicum_F0230a.CDS.504) and Propionibacterium_propionicum_F0230a.CDS.1254 and Propionibacterium_propionicum_F0230a.CDS.1253 | -
rxn03884_c0: 2-dehydro-3-deoxy-D-gluconate-6-phosphate | 2-Keto-3-deoxy-6-phosphogluconate <=> Pyruvate + Glyceraldehyde3-phosphate | cytoplasm | 4.1.2.-, 4.1.2.14 | Propionibacterium_propionicum_F0230a.CDS.2586 | -
rxn00328_c0: 4-Hydroxy-2-oxoglutarate glyoxylate-lyase | 4-Hydroxy-2-oxoglutarate <=> Pyruvate + Glyoxalate | cytoplasm | 4.1.3.16, 4.1.3.42 | Propionibacterium_propionicum_F0230a.CDS.2586 | -
rxn10184_c0: D-sorbitol transport via PEP:Pyr PTS | Phosphoenolpyruvate + Sorbitol <=> Pyruvate + Sorbitol 6-phosphate | cytoplasm | - | (Propionibacterium_propionicum_F0230a.CDS.1249 or Propionibacterium_propionicum_F0230a.CDS.897) and (Propionibacterium_propionicum_F0230a.CDS.1248 or Propionibacterium_propionicum_F0230a.CDS.504) and Propionibacterium_propionicum_F0230a.CDS.2371 and Propionibacterium_propionicum_F0230a.CDS.2370 and Propionibacterium_propionicum_F0230a.CDS.2369 | -
rxn05501_c0: arbutin transport via PEP:Pyr PTS | Phosphoenolpyruvate + Ursin <=> Pyruvate + Arbutin-6P | cytoplasm | - | (Propionibacterium_propionicum_F0230a.CDS.1249 or Propionibacterium_propionicum_F0230a.CDS.897) and (Propionibacterium_propionicum_F0230a.CDS.1248 or Propionibacterium_propionicum_F0230a.CDS.504) and (Propionibacterium_propionicum_F0230a.CDS.897 or Propionibacterium_propionicum_F0230a.CDS.898) | -
rxn05938_c0: rxn05938 | CO2 + Acetyl-CoA + H+ + Reducedferredoxin <=> CoA + Pyruvate + Oxidizedferredoxin | cytoplasm | 1.2.7.1 | Propionibacterium_propionicum_F0230a.CDS.779 | -
rxn00011_c0: pyruvate:thiamin diphosphate acetaldehydetransferase | Pyruvate + TPP + H+ => CO2 + 2-Hydroxyethyl-ThPP | cytoplasm | 1.2.4.1, 2.2.1.6, 4.1.1.1 | Propionibacterium_propionicum_F0230a.CDS.1524 | -
rxn02342_c0: 2-(alpha-Hydroxyethyl)thiamine diphosphate:lipoamide | Lipoamide + 2-Hydroxyethyl-ThPP <=> TPP + S-Acetyldihydrolipoamide | cytoplasm | 1.2.4.1 | Propionibacterium_propionicum_F0230a.CDS.2142 | -
rxn00441_c0: 2-Oxoglutarate:Thiamin diphosphate 2-oxidoreductase(decarboxylating | 2-Oxoglutarate + TPP + H+ => CO2 + 3-Carboxy-1-hydroxypropyl-ThPP | cytoplasm | 1.2.4.2 | Propionibacterium_propionicum_F0230a.CDS.1434 | -
rxn02376_c0: 3-Carboxy-1-hydroxypropyl-ThPP:lipoamde | Lipoamide + 3-Carboxy-1-hydroxypropyl-ThPP <=> TPP + S-Succinyldihydrolipoamide | cytoplasm | 1.2.4.2 | Propionibacterium_propionicum_F0230a.CDS.1434 | -
rxn00438_c0: ATP:thiamin-phosphate phosphotransferase | ATP + Thiamine phosphate <=> ADP + TPP | cytoplasm | 2.7.4.16 | Propionibacterium_propionicum_F0230a.CDS.1397 | -
rxn00440_c0: ATP:thiamin pyrophosphotransferase | ATP + Thiamin <=> AMP + TPP | cytoplasm | 2.7.6.2 | Open_problem | -
rxn02185_c0: 2-Acetolactate pyruvate-lyase (carboxylating) | TPP + ALCTT <=> Pyruvate + 2-Hydroxyethyl-ThPP | cytoplasm | 2.2.1.6 | Propionibacterium_propionicum_F0230a.CDS.1370 and Propionibacterium_propionicum_F0230a.CDS.1371 | -
rxn00157_c0: Acetyl-CoA:formate C-acetyltransferase | Acetyl-CoA + Formate <=> CoA + Pyruvate | cytoplasm | 2.3.1.54 | Propionibacterium_propionicum_F0230a.CDS.744 and Propionibacterium_propionicum_F0230a.CDS.743 and Propionibacterium_propionicum_F0230a.CDS.742 | -
rxn00499_c0: (S)-Lactate:NAD+ oxidoreductase | NADH + Pyruvate + H+ => NAD + L-Lactate | cytoplasm | 1.1.1.27 | Propionibacterium_propionicum_F0230a.CDS.592 or Propionibacterium_propionicum_F0230a.CDS.1630 | -
rxn08792_c0: L-Lactate dehydrogenase (ubiquinone) | L-Lactate + Ubiquinone-8 => Pyruvate + Ubiquinol-8 | cytoplasm | 1.1.2.3 | (Propionibacterium_propionicum_F0230a.CDS.1314 and Propionibacterium_propionicum_F0230a.CDS.1315 and Propionibacterium_propionicum_F0230a.CDS.1313) or Propionibacterium_propionicum_F0230a.CDS.1630 | -